human (SysBioChalmers/EnzymeConstrained_humanModels): Purine metabolism
Organism: Homo sapiens
102 reactions and 140 genes.

reaction | equation | compartment | EC | gene rule | PMID
HMR_3998 | ADP + H2O → AMP + Pi | cytosol | 3.6.1.5, 3.6.1.6 | (ENTPD2) or (ENTPD1) or (ENTPD3) or (CANT1) or (ENTPD5) or (ENTPD8) or (ENTPD4) or (ENTPD6) | -
HMR_4000 | ATP → cAMP + PPi | cytosol | 4.6.1.1, 4.6.1.2 | (GUCY1B1) or (GUCY2C) or (ADCY2) or (GUCY2F) or (ADCY7) or (GUCY1B2) or (ADCY4) or (GUCY2D) or (ADCY3) or (ADCY10) or (GUCY1A2) or (ADCY8) or (NPR2) or (ADCY9) or (GUCY1A1) or (ADCY1) or (NPR1) or (ADCY5) or (ADCY6) | -
HMR_4014 | cAMP + H2O → AMP | cytosol | 3.1.4.17 | (PDE4A) or (PDE8A) or (PDE6C) or (PDE4C) or (PDE10A) or (PDE8B) or (PDE4D) or (PDE1A) or (PDE1B) or (PDE11A) or (PDE6A) or (PDE6B) or (IL18BP) or (PDE5A) or (PDE6H) or (PDE3B) or (PDE1C) or (PDE6D) or (PDE9A) or (PDE7B) or (PDE3A) or (PDE4B) or (PDE6G) or (PDE2A) or (PDE7A) | -
HMR_4002 | 2 ADP ⇌ AMP + ATP | cytosol | 2.7.4.3 | (AK2) or (AK6) or (AK1) or (AK7) or (AK3) or (AK5) or (AK9) or (AK4) or (AK8) | -
HMR_4004 | 2 ADP ⇌ AMP + ATP | mitochondria | 2.7.4.3 | (AK2) or (AK6) or (AK1) or (AK7) or (AK3) or (AK5) or (AK9) or (AK4) or (AK8) | -
HMR_4010 | AMP + H2O → adenosine + Pi | cytosol | 3.1.3.5 | (ACP3) or (NT5C2) or (NT5C1A) or (NT5C3A) or (NT5C) or (NT5E) or (NT5C3B) or (RBAK) or (NT5C1B) or (NT5M) | -
HMR_4012 | adenosine + ATP → ADP + AMP | cytosol | 2.7.1.20, 2.7.1.74 | (ADK) or (DCK) | -
HMR_4481 | adenosine + H2O → inosine + NH3 | cytosol | 3.5.4.4 | (ADA2) or (ADA) | -
HMR_4574 | inosine + Pi ⇌ hypoxanthine + ribose-1-phosphate | cytosol | 2.4.2.1 | PNP | -
HMR_4418 | IMP + PPi ⇌ hypoxanthine + PRPP | cytosol | 2.4.2.8 | HPRT1 | -
HMR_4519 | H2O + hypoxanthine + NAD+ → H+ + NADH + xanthine | cytosol | 1.17.1.4 | XDH | -
HMR_4646 | H2O + NAD+ + xanthine → H+ + NADH + urate | cytosol | 1.17.1.4 | XDH | -
HMR_6602 | H2O2 + urate ⇌ alloxan + urea | cytosol | 1.11.1.7 | (PRDX6) or (EPX) or (PXDN) or (PXDNL) or (LPO) | -
HMR_6605 | H2O + urate radical ⇌ hydroxide + urate | cytosol | - | - | -
HMR_6606 | ascorbate + urate radical ⇌ monodehydroascorbate + urate | cytosol | - | - | -
HMR_6607: HMR 6607 | H2O + urate radical ⇌ hydroxyl radical + urate | cytosol | - | - | -
HMR_6611: Urate:Oxygen Oxidoreductase | H2O + O2 + urate ⇌ 5-hydroxyisourate + H2O2 | cytosol | 1.7.3.3 | - | -
HMR_6610 | 5-hydroxyisourate + H2O → allantoin + CO2 | cytosol | - | - | -
HMR_6609 | allantoin + H2O ⇌ allantoate | cytosol | 3.5.2.5 | - | -
HMR_6601 | allantoate + H2O → urea + ureidoglycolate | cytosol | 3.5.3.4 | ALLC | -
HMR_4649 | H2O + O2 + xanthine → H2O2 + urate | cytosol | 1.17.3.2 | XDH | -
HMR_4663 | Pi + xanthosine ⇌ ribose-1-phosphate + xanthine | cytosol | 2.4.2.1 | PNP | -
HMR_4651 | guanosine + Pi ⇌ guanine + ribose-1-phosphate | cytosol | 2.4.2.15, 2.4.2.1 | PNP | -
HMR_4452 | GMP + PPi ⇌ guanine + PRPP | cytosol | 2.4.2.8 | HPRT1 | -
HMR_4518 | guanine + H2O → NH3 + xanthine | cytosol | 3.5.4.3 | GDA | -
HMR_4664 | PRPP + xanthine → PPi + xanthosine-5-phosphate | cytosol | 2.4.2.22 | - | -
HMR_4046 | ATP + glutamine + H2O + xanthosine-5-phosphate → AMP + glutamate + GMP + PPi | cytosol | 6.3.5.2 | GMPS | -
HMR_4020 | ADP + GDP ⇌ ATP + GMP | cytosol | 2.7.4.8 | GUK1 | -
HMR_4419 | GMP + H+ + NADPH → IMP + NADP+ + NH3 | cytosol | 1.7.1.7 | (GMPR2) or (GMPR) | -
HMR_4038 | FAICAR ⇌ H2O + IMP | cytosol | 3.5.4.10 | ATIC | -
HMR_4040 | H2O + IMP + NAD+ → H+ + NADH + xanthosine-5-phosphate | cytosol | 1.1.1.205 | (IMPDH1) or (IMPDH2) | -
HMR_4453 | ATP + NH3 + xanthosine-5-phosphate → AMP + GMP + PPi | cytosol | 6.3.4.1 | GMPS | -
HMR_4449 | GMP + H2O → guanosine + Pi | cytosol | 3.1.3.5 | (ACP3) or (NT5C2) or (NT5C1A) or (NT5C3A) or (NT5C) or (NT5E) or (NT5C3B) or (RBAK) or (NT5C1B) or (NT5M) | -
HMR_4705 | H2O + xanthosine-5-phosphate → Pi + xanthosine | cytosol | 3.1.3.5 | (ACP3) or (NT5C2) or (NT5C1A) or (NT5C3A) or (NT5C) or (NT5E) or (NT5C3B) or (RBAK) or (NT5C1B) or (NT5M) | -
HMR_4042 | aspartate + GTP + IMP → adenylosuccinate + GDP + Pi | cytosol | 6.3.4.4 | (ADSS2) or (ADSS1) | -
HMR_4412 | AMP + fumarate ⇌ adenylosuccinate | cytosol | 4.3.2.2 | (TNRC6B) or (ADSL) | -
HMR_4417 | H2O + IMP → inosine + Pi | cytosol | 3.1.3.5 | (ACP3) or (NT5C2) or (NT5C1A) or (NT5C3A) or (NT5C) or (NT5E) or (NT5C3B) or (RBAK) or (NT5C1B) or (NT5M) | -
HMR_4603 | 2-deoxy-D-ribose-1-phosphate + guanine ⇌ deoxyguanosine + Pi | cytosol | 2.4.2.1, 2.4.2.4 | (TYMP) or (PNP) | -
HMR_4600 | ATP + deoxyguanosine → ADP + dGMP | cytosol | 2.7.1.113 | DGUOK | -
HMR_4602 | dGMP + H2O → deoxyguanosine + Pi | cytosol | 3.1.3.5 | (ACP3) or (NT5C2) or (NT5C1A) or (NT5C3A) or (NT5C) or (NT5E) or (NT5C3B) or (RBAK) or (NT5C1B) or (NT5M) | -
HMR_5353 | ADP + dGDP ⇌ ATP + dGMP | cytosol | 2.7.4.8 | GUK1 | -
HMR_4085 | AMP + PPi ⇌ adenine + PRPP | cytosol | 2.4.2.7 | APRT | -
HMR_4695 | 2-deoxy-D-ribose-1-phosphate + adenine ⇌ deoxyadenosine + Pi | cytosol | 2.4.2.1, 2.4.2.4 | (TYMP) or (PNP) | -
HMR_4694 | deoxyadenosine + H2O → deoxyinosine + NH3 | cytosol | 3.5.4.4 | (ADA2) or (ADA) | -
HMR_4709 | 2-deoxy-D-ribose-1-phosphate + hypoxanthine ⇌ deoxyinosine + Pi | cytosol | 2.4.2.1, 2.4.2.4 | (TYMP) or (PNP) | -
HMR_9797 | adenine + H2O → hypoxanthine + NH3 | cytosol | - | - | -
HMR_4520 | H2O + hypoxanthine + O2 → H2O2 + xanthine | cytosol | 1.17.3.2 | XDH | -
HMR_4406 | glutamine + H2O + PRPP → 5-phosphoribosylamine + glutamate + PPi | cytosol | 2.4.2.14 | PPAT | -
HMR_4799 | 5-phosphoribosylamine + ATP + glycine → ADP + GAR + Pi | cytosol | 6.3.4.13 | GART | -
HMR_4081 | AMP + H2O → adenosine + Pi | extracellular | 3.1.3.5 | (ACP3) or (NT5C2) or (NT5C1A) or (NT5C3A) or (NT5C) or (NT5E) or (NT5C3B) or (RBAK) or (NT5C1B) or (NT5M) | -
HMR_4482 | adenosine + H2O → inosine + NH3 | extracellular | 3.5.4.4 | (ADA2) or (ADA) | -
HMR_4082 | AMP + H2O → adenosine + Pi | mitochondria | 3.1.3.5 | (ACP3) or (NT5C2) or (NT5C1A) or (NT5C3A) or (NT5C) or (NT5E) or (NT5C3B) or (RBAK) or (NT5C1B) or (NT5M) | -
HMR_4022 | GTP → cGMP + PPi | cytosol | 4.6.1.1, 4.6.1.2 | (GUCY1B1) or (GUCY2C) or (ADCY2) or (GUCY2F) or (ADCY7) or (GUCY1B2) or (ADCY4) or (GUCY2D) or (ADCY3) or (ADCY10) or (GUCY1A2) or (ADCY8) or (NPR2) or (ADCY9) or (GUCY1A1) or (ADCY1) or (NPR1) or (ADCY5) or (ADCY6) | -
HMR_4048 | cGMP + H2O → GMP | cytosol | 3.1.4.17, 3.1.4.35 | (PDE4A) or (PDE8A) or (PDE6C) or (PDE4C) or (PDE10A) or (PDE8B) or (PDE4D) or (PDE1A) or (PDE1B) or (PDE11A) or (PDE6A) or (PDE6B) or (IL18BP) or (PDE5A) or (PDE6H) or (PDE3B) or (PDE1C) or (PDE6D) or (PDE9A) or (PDE7B) or (PDE3A) or (PDE4B) or (PDE6G) or (PDE2A) or (PDE7A) | -
HMR_4080 | AMP + H2O → IMP + NH3 | cytosol | 3.5.4.17, 3.5.4.6 | (AMPD2) or (AMPD1) or (AMPD3) | -
HMR_4086 | AMP + PPi ⇌ adenine + PRPP | extracellular | 2.4.2.7 | APRT | -
HMR_4134 | GDP + H2O → GMP + Pi | extracellular | 3.6.1.5, 3.6.1.6, 3.6.1.42 | (ENTPD2) or (ENTPD1) or (ENTPD3) or (CANT1) or (ENTPD5) or (ENTPD8) or (ENTPD4) or (ENTPD6) | -
HMR_4450 | GMP + H2O → guanosine + Pi | extracellular | 3.1.3.5 | (ACP3) or (NT5C2) or (NT5C1A) or (NT5C3A) or (NT5C) or (NT5E) or (NT5C3B) or (RBAK) or (NT5C1B) or (NT5M) | -
HMR_4135 | ADP + GDP ⇌ ATP + GMP | mitochondria | 2.7.4.8 | GUK1 | -
HMR_4451 | ADP + GMP → ATP + guanosine | mitochondria | 2.7.1.73 | - | -
HMR_4168 | GTP + H2O → GMP + PPi | cytosol | 3.6.1.19, 3.6.1.8 | ITPA | -
HMR_4171 | GDP + PEP → GTP + pyruvate | cytosol | 2.7.1.40 | (PKM) or (PKLR) | -
HMR_4290 | H2O + ITP → IDP + Pi | extracellular | 3.6.1.5 | (ENTPD1) or (ENTPD3) or (ENTPD8) | -
HMR_4486 | glucose + ITP → glucose-6-phosphate + IDP | cytosol | 2.7.1.1 | (HKDC1) or (HK1) or (HK2) or (HK3) | -
HMR_4291 | ADP + ITP ⇌ ATP + IDP | cytosol | 2.7.4.6 | (NME1-NME2) or (NME3) or (NME4) or (NME5) or (NME2P1) or (NME7) or (NME6) or (NME1) or (NME2) | -
HMR_4488 | fructose + ITP → fructose-6-phosphate + IDP | cytosol | 2.7.1.1 | (HKDC1) or (HK1) or (HK2) or (HK3) | -
HMR_4492 | ITP + mannose → IDP + mannose-6-phosphate | cytosol | 2.7.1.1 | (HKDC1) or (HK1) or (HK2) or (HK3) | -
HMR_4495 | glucosamine + ITP → glucosamine-6-phosphate + IDP | cytosol | 2.7.1.1 | (HKDC1) or (HK1) or (HK2) or (HK3) | -
HMR_4611 | ATP + thioredoxin → dATP + H2O + oxidized thioredoxin | cytosol | 1.17.4.1 | (RRM2B) or (TXN) or (RRM1) or (RRM2) | -
HMR_4487 | dATP + glucose → dADP + glucose-6-phosphate | cytosol | 2.7.1.1 | (HKDC1) or (HK1) or (HK2) or (HK3) | -
HMR_4421 | dADP + PEP → dATP + pyruvate | cytosol | 2.7.1.40 | (PKM) or (PKLR) | -
HMR_4489 | dATP + fructose → dADP + fructose-6-phosphate | cytosol | 2.7.1.1 | (HKDC1) or (HK1) or (HK2) or (HK3) | -
HMR_4480 | ADP + dADP ⇌ ATP + dAMP | cytosol | 2.7.4.11, 2.7.4.3 | (AK2) or (ACADVL) or (AK6) or (ACOX3) or (AK1) or (ACADM) or (AK7) or (AK3) or (ACAD8) or (AK5) or (AK9) or (AK4) or (AK8) or (ACAD9) or (LOC100507855) | -
HMR_4632 | dAMP + H2O → deoxyadenosine + Pi | cytosol | 3.1.3.5 | (ACP3) or (NT5C2) or (NT5C1A) or (NT5C3A) or (NT5C) or (NT5E) or (NT5C3B) or (RBAK) or (NT5C1B) or (NT5M) or (NT5C1B-RDH14) | -
HMR_4044 | ADP + dATP ⇌ ATP + dADP | cytosol | 2.7.4.6 | (NME1-NME2) or (NME3) or (NME4) or (NME5) or (NME2P1) or (NME7) or (NME6) or (NME1) or (NME2) | -
HMR_4493 | dATP + mannose → dADP + mannose-6-phosphate | cytosol | 2.7.1.1 | (HKDC1) or (HK1) or (HK2) or (HK3) | -
HMR_4496 | dATP + glucosamine → dADP + glucosamine-6-phosphate | cytosol | 2.7.1.1 | (HKDC1) or (HK1) or (HK2) or (HK3) | -
HMR_4612 | ADP + thioredoxin → dADP + H2O + oxidized thioredoxin | cytosol | 1.17.4.1 | (RRM2B) or (TXN) or (RRM1) or (RRM2) | -
HMR_4614 | GTP + thioredoxin → dGTP + H2O + oxidized thioredoxin | cytosol | 1.17.4.1 | (RRM2B) or (TXN) or (RRM1) or (RRM2) | -
HMR_4570 | ADP + dGTP ⇌ ATP + dGDP | cytosol | 2.7.4.6 | (NME1-NME2) or (NME3) or (NME4) or (NME5) or (NME2P1) or (NME7) or (NME6) or (NME1) or (NME2) | -
HMR_4573 | dGDP + PEP → dGTP + pyruvate | cytosol | 2.7.1.40 | (PKM) or (PKLR) | -
HMR_4615 | GDP + thioredoxin → dGDP + H2O + oxidized thioredoxin | cytosol | 1.17.4.1 | (RRM2B) or (TXN) or (RRM1) or (RRM2) | -
HMR_4617 | CTP + thioredoxin → dCTP + H2O + oxidized thioredoxin | cytosol | 1.17.4.1 | (RRM2B) or (TXN) or (RRM1) or (RRM2) | -
HMR_4618 | thioredoxin + UTP → dUTP + H2O + oxidized thioredoxin | cytosol | 1.17.4.1 | (RRM2B) or (TXN) or (RRM1) or (RRM2) | -
HMR_4619 | CDP + thioredoxin → dCDP + H2O + oxidized thioredoxin | cytosol | 1.17.4.1 | (RRM2B) or (TXN) or (RRM1) or (RRM2) | -
HMR_4621 | thioredoxin + UDP → dUDP + H2O + oxidized thioredoxin | cytosol | 1.17.4.1 | (RRM2B) or (TXN) or (RRM1) or (RRM2) | -
HMR_4804 | 5-phosphoribosyl-4-carboxy-5-aminoimidazole ⇌ AIR + CO2 | cytosol | 4.1.1.21 | PAICS | -
HMR_4808 | ATP + glutamine + H2O + N-formyl-GAR → 5-phosphoribosylformylglycinamidine + ADP + glutamate + Pi | cytosol | 6.3.5.3 | PFAS | -
HMR_4802 | 5-phosphoribosylformylglycinamidine + ATP → ADP + AIR + Pi | cytosol | 6.3.3.1 | GART | -
HMR_4810 | 5-phosphoribosyl-4-carboxy-5-aminoimidazole + aspartate + ATP → ADP + Pi + SAICAR | cytosol | 6.3.2.6 | PAICS | -
HMR_4812 | AICAR + fumarate ⇌ SAICAR | cytosol | 4.3.2.2 | (TNRC6B) or (ADSL) | -
HMR_4814 | 10-formyl-THF + AICAR ⇌ FAICAR + THF | cytosol | 2.1.2.3 | ATIC | -
HMR_5301 | GTP + uridine → GDP + UMP | cytosol | 2.7.1.48 | (UCK1) or (UCK2) or (UCKL1) | -
HMR_6603 | H2O2 + urate ⇌ alloxan + urea | extracellular | 1.11.1.7 | (PRDX6) or (EPX) or (PXDN) or (PXDNL) or (LPO) | -
HMR_7144 | ADP-ribose + H2O → AMP + ribose-5-phosphate | cytosol | 3.6.1.13, 3.6.1.53 | (TRPM2) or (NUDT5) or (ADPRM) or (NUDT9) | -
HMR_8755 | H2O + hypoxanthine + O2 → H2O2 + xanthine | peroxisome | 1.17.3.2 | XDH | -
HMR_4648 | H2O + NAD+ + xanthine → H+ + NADH + urate | peroxisome | 1.17.1.4 | XDH | -
HMR_4650 | H2O + O2 + xanthine → H2O2 + urate | peroxisome | 1.17.3.2 | XDH | -
HMR_4016 | ADP + GTP ⇌ ATP + GDP | cytosol | 2.7.4.6 | (NME1-NME2) or (NME3) or (NME4) or (NME5) or (NME2P1) or (NME7) or (NME6) or (NME1) or (NME2) | -
HMR_4018 | ADP + GTP ⇌ ATP + GDP | mitochondria | 2.7.4.6 | (NME1-NME2) or (NME3) or (NME4) or (NME5) or (NME2P1) or (NME7) or (NME6) or (NME1) or (NME2) | -
HMR_4420 | ADP + dATP → ATP + dADP | mitochondria | 2.7.4.6 | (NME1-NME2) or (NME3) or (NME4) or (NME5) or (NME2P1) or (NME7) or (NME6) or (NME1) or (NME2) | -
HMR_4572 | ADP + dGTP → ATP + dGDP | mitochondria | 2.7.4.6 | (NME1-NME2) or (NME3) or (NME4) or (NME5) or (NME2P1) or (NME7) or (NME6) or (NME1) or (NME2) | -